Lactobacillus rhamnosus strain Lrh29 (Tjmoutinho/Lactobacillus): Carbon fixation in photosynthetic organisms
Organism: Lacticaseibacillus rhamnosus
4 reactions and 8 genes.
The model file names no subsystems; reactions are grouped by the subsystem or pathway that their identifiers have in BiGG, VMH, KEGG or MetaCyc, so a group may be only a fragment of its pathway.

- Sedoheptulose 1,7-bisphosphate <=> Glycerone-phosphate + D-Erythrose4-phosphate in the cytosol. Sedoheptulose 1,7-bisphosphate D-glyceraldehyde-3-phosphate-lyase (EC 4.1.2.-, 4.1.2.13), encoded by 47715_._141_._peg_._1001 or 47715_._141_._peg_._2268.
- D-fructose-6-phosphate + Glyceraldehyde3-phosphate <=> D-Xylulose5-phosphate + D-Erythrose4-phosphate in the cytosol. D-Fructose 6-phosphate:D-glyceraldehyde-3-phosphate glycolaldehyde transferase (EC 2.2.1.1), encoded by 47715_._141_._peg_._553 or 47715_._141_._peg_._554.
- H2O + Sedoheptulose 1,7-bisphosphate => Phosphate + Sedoheptulose7-phosphate in the cytosol. Sedoheptulose 1,7-bisphosphate 1-phosphohydrolase (EC 3.1.3.11, 3.1.3.37), encoded by 47715_._141_._peg_._1420.
- Phosphate + D-fructose-6-phosphate => H2O + Acetylphosphate + D-Erythrose4-phosphate in the cytosol. D-fructose-6-phosphate D-erythrose-4-phosphate-lyase (adding phosphate; acetyl-phosphate-forming) (EC 4.1.2.22), encoded by 47715_._141_._peg_._70 or 47715_._141_._peg_._84 or 47715_._141_._peg_._85.